Pathway: Biosynthesis of various plant secondary metabolites - Bacillus sp. OxB-1
KEGG pathway baco00999
Organism: Bacillus sp. OxB-1 (Prokaryotes > Bacteria > Bacilli > Bacillus)
Projected from a reference pathway through KEGG orthologs, so not all of it need apply to this organism.
Class: Metabolism > Biosynthesis of other secondary metabolites

Reactions:
- L-Methionine => S-Adenosyl-L-methionine. Orthophosphate + Diphosphate + S-Adenosyl-L-methionine <=> ATP + L-Methionine + H2O (R00177, EC 2.5.1.6). Catalysed by S-adenosylmethionine synthetase: OXB_0001.
- 3-Dehydroshikimate => 3,5-Dehydroshikimate. 3-Dehydroshikimate + NADP+ <=> 3,5-Dehydroshikimate + NADPH + H+ (R12885, EC 1.1.1.25). Catalysed by shikimate dehydrogenase: OXB_3045.
